Apolipoprotein A-V (gene APOA5, UniProt Q6Q788, HMDBP10986, locus 11q23); also called Apo-AV, ApoA-V, Apolipoprotein A5, Regeneration-associated protein 3 (part 28 of 46)

Organism: Homo sapiens

Associated metabolites
TG(18:2(9Z,12Z)/20:1(11Z)/22:6(4Z,7Z,10Z,13Z,16Z,19Z)) (PMID 22718631); TG(18:2(9Z,12Z)/20:1(11Z)/O-18:0) (PMID 22718631); TG(18:2(9Z,12Z)/20:3(5Z,8Z,11Z)/18:2(9Z,12Z)) (PMID 22718631); TG(18:2(9Z,12Z)/20:3(5Z,8Z,11Z)/18:3(6Z,9Z,12Z)) (PMID 22718631); TG(18:2(9Z,12Z)/20:3(5Z,8Z,11Z)/20:2n6) (PMID 22718631); TG(18:2(9Z,12Z)/20:3(5Z,8Z,11Z)/20:3n6) (PMID 22718631); TG(18:2(9Z,12Z)/20:3(5Z,8Z,11Z)/20:4(5Z,8Z,11Z,14Z)) (PMID 22718631); TG(18:2(9Z,12Z)/20:3(5Z,8Z,11Z)/22:2(13Z,16Z)) (PMID 22718631); TG(18:2(9Z,12Z)/20:3(5Z,8Z,11Z)/22:4(7Z,10Z,13Z,16Z)) (PMID 22718631); TG(18:2(9Z,12Z)/20:3(5Z,8Z,11Z)/22:5(4Z,7Z,10Z,13Z,16Z)) (PMID 22718631); TG(18:2(9Z,12Z)/20:3(5Z,8Z,11Z)/18:3(9Z,12Z,15Z)) (PMID 22718631); TG(18:2(9Z,12Z)/20:3(5Z,8Z,11Z)/18:4(6Z,9Z,12Z,15Z)) (PMID 22718631); TG(18:2(9Z,12Z)/20:3(5Z,8Z,11Z)/20:4(8Z,11Z,14Z,17Z)) (PMID 22718631); TG(18:2(9Z,12Z)/20:3(5Z,8Z,11Z)/20:5(5Z,8Z,11Z,14Z,17Z)) (PMID 22718631); TG(18:2(9Z,12Z)/20:3(5Z,8Z,11Z)/22:5(7Z,10Z,13Z,16Z,19Z)) (PMID 22718631); TG(18:2(9Z,12Z)/20:3(5Z,8Z,11Z)/22:6(4Z,7Z,10Z,13Z,16Z,19Z)) (PMID 22718631); TG(18:2(9Z,12Z)/20:3(5Z,8Z,11Z)/O-18:0) (PMID 22718631); TG(18:2(9Z,12Z)/22:1(13Z)/18:2(9Z,12Z)) (PMID 22718631); TG(18:2(9Z,12Z)/22:1(13Z)/18:3(6Z,9Z,12Z)) (PMID 22718631); TG(18:2(9Z,12Z)/22:1(13Z)/20:2n6) (PMID 22718631); TG(18:2(9Z,12Z)/22:1(13Z)/20:3n6) (PMID 22718631); TG(18:2(9Z,12Z)/22:1(13Z)/20:4(5Z,8Z,11Z,14Z)) (PMID 22718631); TG(18:2(9Z,12Z)/22:1(13Z)/22:2(13Z,16Z)) (PMID 22718631); TG(18:2(9Z,12Z)/22:1(13Z)/22:4(7Z,10Z,13Z,16Z)) (PMID 22718631); TG(18:2(9Z,12Z)/22:1(13Z)/22:5(4Z,7Z,10Z,13Z,16Z)) (PMID 22718631); TG(18:2(9Z,12Z)/22:1(13Z)/18:3(9Z,12Z,15Z)) (PMID 22718631); TG(18:2(9Z,12Z)/22:1(13Z)/18:4(6Z,9Z,12Z,15Z)) (PMID 22718631); TG(18:2(9Z,12Z)/22:1(13Z)/20:4(8Z,11Z,14Z,17Z)) (PMID 22718631); TG(18:2(9Z,12Z)/22:1(13Z)/20:5(5Z,8Z,11Z,14Z,17Z)) (PMID 22718631); TG(18:2(9Z,12Z)/22:1(13Z)/22:5(7Z,10Z,13Z,16Z,19Z)) (PMID 22718631); TG(18:2(9Z,12Z)/22:1(13Z)/22:6(4Z,7Z,10Z,13Z,16Z,19Z)) (PMID 22718631); TG(18:2(9Z,12Z)/22:1(13Z)/O-18:0) (PMID 22718631); TG(18:2(9Z,12Z)/24:1(15Z)/18:2(9Z,12Z)) (PMID 22718631); TG(18:2(9Z,12Z)/24:1(15Z)/18:3(6Z,9Z,12Z)) (PMID 22718631); TG(18:2(9Z,12Z)/24:1(15Z)/20:2n6) (PMID 22718631); TG(18:2(9Z,12Z)/24:1(15Z)/20:3n6) (PMID 22718631); TG(18:2(9Z,12Z)/24:1(15Z)/20:4(5Z,8Z,11Z,14Z)) (PMID 22718631); TG(18:2(9Z,12Z)/24:1(15Z)/22:2(13Z,16Z)) (PMID 22718631); TG(18:2(9Z,12Z)/24:1(15Z)/22:4(7Z,10Z,13Z,16Z)) (PMID 22718631); TG(18:2(9Z,12Z)/24:1(15Z)/22:5(4Z,7Z,10Z,13Z,16Z)) (PMID 22718631); TG(18:2(9Z,12Z)/24:1(15Z)/18:3(9Z,12Z,15Z)) (PMID 22718631); TG(18:2(9Z,12Z)/24:1(15Z)/18:4(6Z,9Z,12Z,15Z)) (PMID 22718631); TG(18:2(9Z,12Z)/24:1(15Z)/20:4(8Z,11Z,14Z,17Z)) (PMID 22718631); TG(18:2(9Z,12Z)/24:1(15Z)/20:5(5Z,8Z,11Z,14Z,17Z)) (PMID 22718631); TG(18:2(9Z,12Z)/24:1(15Z)/22:5(7Z,10Z,13Z,16Z,19Z)) (PMID 22718631); TG(18:2(9Z,12Z)/24:1(15Z)/22:6(4Z,7Z,10Z,13Z,16Z,19Z)) (PMID 22718631); TG(18:2(9Z,12Z)/24:1(15Z)/O-18:0) (PMID 22718631); TG(18:2(9Z,12Z)/18:2(9Z,12Z)/18:2(9Z,12Z)) (PMID 22718631); TG(18:2(9Z,12Z)/18:2(9Z,12Z)/22:2(13Z,16Z)) (PMID 22718631); TG(18:2(9Z,12Z)/18:2(9Z,12Z)/22:5(4Z,7Z,10Z,13Z,16Z)) (PMID 22718631); TG(18:2(9Z,12Z)/18:2(9Z,12Z)/18:4(6Z,9Z,12Z,15Z)) (PMID 22718631); TG(18:2(9Z,12Z)/18:2(9Z,12Z)/20:4(8Z,11Z,14Z,17Z)) (PMID 22718631); TG(18:2(9Z,12Z)/18:2(9Z,12Z)/O-18:0) (PMID 22718631); TG(18:2(9Z,12Z)/18:3(6Z,9Z,12Z)/18:2(9Z,12Z)) (PMID 22718631); TG(18:2(9Z,12Z)/18:3(6Z,9Z,12Z)/18:3(6Z,9Z,12Z)) (PMID 22718631); TG(18:2(9Z,12Z)/18:3(6Z,9Z,12Z)/20:2n6) (PMID 22718631); TG(18:2(9Z,12Z)/18:3(6Z,9Z,12Z)/20:3n6) (PMID 22718631); TG(18:2(9Z,12Z)/18:3(6Z,9Z,12Z)/20:4(5Z,8Z,11Z,14Z)) (PMID 22718631); TG(18:2(9Z,12Z)/18:3(6Z,9Z,12Z)/22:2(13Z,16Z)) (PMID 22718631); TG(18:2(9Z,12Z)/18:3(6Z,9Z,12Z)/22:4(7Z,10Z,13Z,16Z)) (PMID 22718631); TG(18:2(9Z,12Z)/18:3(6Z,9Z,12Z)/22:5(4Z,7Z,10Z,13Z,16Z)) (PMID 22718631); TG(18:2(9Z,12Z)/18:3(6Z,9Z,12Z)/18:3(9Z,12Z,15Z)) (PMID 22718631); TG(18:2(9Z,12Z)/18:3(6Z,9Z,12Z)/18:4(6Z,9Z,12Z,15Z)) (PMID 22718631); TG(18:2(9Z,12Z)/18:3(6Z,9Z,12Z)/20:4(8Z,11Z,14Z,17Z)) (PMID 22718631); TG(18:2(9Z,12Z)/18:3(6Z,9Z,12Z)/20:5(5Z,8Z,11Z,14Z,17Z)) (PMID 22718631); TG(18:2(9Z,12Z)/18:3(6Z,9Z,12Z)/22:5(7Z,10Z,13Z,16Z,19Z)) (PMID 22718631); TG(18:2(9Z,12Z)/18:3(6Z,9Z,12Z)/22:6(4Z,7Z,10Z,13Z,16Z,19Z)) (PMID 22718631); TG(18:2(9Z,12Z)/18:3(6Z,9Z,12Z)/O-18:0) (PMID 22718631); TG(18:2(9Z,12Z)/20:2n6/18:2(9Z,12Z)) (PMID 22718631); TG(18:2(9Z,12Z)/20:2n6/18:3(6Z,9Z,12Z)) (PMID 22718631); TG(18:2(9Z,12Z)/20:2n6/20:2n6) (PMID 22718631); TG(18:2(9Z,12Z)/20:2n6/20:3n6) (PMID 22718631); TG(18:2(9Z,12Z)/20:2n6/20:4(5Z,8Z,11Z,14Z)) (PMID 22718631); TG(18:2(9Z,12Z)/20:2n6/22:2(13Z,16Z)) (PMID 22718631); TG(18:2(9Z,12Z)/20:2n6/22:4(7Z,10Z,13Z,16Z)) (PMID 22718631); TG(18:2(9Z,12Z)/20:2n6/22:5(4Z,7Z,10Z,13Z,16Z)) (PMID 22718631); TG(18:2(9Z,12Z)/20:2n6/18:3(9Z,12Z,15Z)) (PMID 22718631); TG(18:2(9Z,12Z)/20:2n6/18:4(6Z,9Z,12Z,15Z)) (PMID 22718631); TG(18:2(9Z,12Z)/20:2n6/20:4(8Z,11Z,14Z,17Z)) (PMID 22718631); TG(18:2(9Z,12Z)/20:2n6/20:5(5Z,8Z,11Z,14Z,17Z)) (PMID 22718631); TG(18:2(9Z,12Z)/20:2n6/22:5(7Z,10Z,13Z,16Z,19Z)) (PMID 22718631); TG(18:2(9Z,12Z)/20:2n6/22:6(4Z,7Z,10Z,13Z,16Z,19Z)) (PMID 22718631); TG(18:2(9Z,12Z)/20:2n6/O-18:0) (PMID 22718631); TG(18:2(9Z,12Z)/20:3n6/18:2(9Z,12Z)) (PMID 22718631); TG(18:2(9Z,12Z)/20:3n6/18:3(6Z,9Z,12Z)) (PMID 22718631); TG(18:2(9Z,12Z)/20:3n6/20:2n6) (PMID 22718631); TG(18:2(9Z,12Z)/20:3n6/20:3n6) (PMID 22718631); TG(18:2(9Z,12Z)/20:3n6/20:4(5Z,8Z,11Z,14Z)) (PMID 22718631); TG(18:2(9Z,12Z)/20:3n6/22:2(13Z,16Z)) (PMID 22718631); TG(18:2(9Z,12Z)/20:3n6/22:4(7Z,10Z,13Z,16Z)) (PMID 22718631); TG(18:2(9Z,12Z)/20:3n6/22:5(4Z,7Z,10Z,13Z,16Z)) (PMID 22718631); TG(18:2(9Z,12Z)/20:3n6/18:3(9Z,12Z,15Z)) (PMID 22718631); TG(18:2(9Z,12Z)/20:3n6/18:4(6Z,9Z,12Z,15Z)) (PMID 22718631); TG(18:2(9Z,12Z)/20:3n6/20:4(8Z,11Z,14Z,17Z)) (PMID 22718631); TG(18:2(9Z,12Z)/20:3n6/20:5(5Z,8Z,11Z,14Z,17Z)) (PMID 22718631); TG(18:2(9Z,12Z)/20:3n6/22:5(7Z,10Z,13Z,16Z,19Z)) (PMID 22718631); TG(18:2(9Z,12Z)/20:3n6/22:6(4Z,7Z,10Z,13Z,16Z,19Z)) (PMID 22718631); TG(18:2(9Z,12Z)/20:3n6/O-18:0) (PMID 22718631); TG(18:2(9Z,12Z)/20:4(5Z,8Z,11Z,14Z)/18:2(9Z,12Z)) (PMID 22718631); TG(18:2(9Z,12Z)/20:4(5Z,8Z,11Z,14Z)/18:3(6Z,9Z,12Z)) (PMID 22718631); TG(18:2(9Z,12Z)/20:4(5Z,8Z,11Z,14Z)/20:2n6) (PMID 22718631); TG(18:2(9Z,12Z)/20:4(5Z,8Z,11Z,14Z)/20:3n6) (PMID 22718631); TG(18:2(9Z,12Z)/20:4(5Z,8Z,11Z,14Z)/22:2(13Z,16Z)) (PMID 22718631); TG(18:2(9Z,12Z)/20:4(5Z,8Z,11Z,14Z)/22:4(7Z,10Z,13Z,16Z)) (PMID 22718631); TG(18:2(9Z,12Z)/20:4(5Z,8Z,11Z,14Z)/22:5(4Z,7Z,10Z,13Z,16Z)) (PMID 22718631); TG(18:2(9Z,12Z)/20:4(5Z,8Z,11Z,14Z)/18:3(9Z,12Z,15Z)) (PMID 22718631); TG(18:2(9Z,12Z)/20:4(5Z,8Z,11Z,14Z)/18:4(6Z,9Z,12Z,15Z)) (PMID 22718631); TG(18:2(9Z,12Z)/20:4(5Z,8Z,11Z,14Z)/20:4(8Z,11Z,14Z,17Z)) (PMID 22718631); TG(18:2(9Z,12Z)/20:4(5Z,8Z,11Z,14Z)/20:5(5Z,8Z,11Z,14Z,17Z)) (PMID 22718631); TG(18:2(9Z,12Z)/20:4(5Z,8Z,11Z,14Z)/22:5(7Z,10Z,13Z,16Z,19Z)) (PMID 22718631); TG(18:2(9Z,12Z)/20:4(5Z,8Z,11Z,14Z)/22:6(4Z,7Z,10Z,13Z,16Z,19Z)) (PMID 22718631); TG(18:2(9Z,12Z)/20:4(5Z,8Z,11Z,14Z)/O-18:0) (PMID 22718631); TG(18:2(9Z,12Z)/22:2(13Z,16Z)/18:2(9Z,12Z)) (PMID 22718631); TG(18:2(9Z,12Z)/22:2(13Z,16Z)/18:3(6Z,9Z,12Z)) (PMID 22718631); TG(18:2(9Z,12Z)/22:2(13Z,16Z)/20:2n6) (PMID 22718631); TG(18:2(9Z,12Z)/22:2(13Z,16Z)/20:3n6) (PMID 22718631); TG(18:2(9Z,12Z)/22:2(13Z,16Z)/20:4(5Z,8Z,11Z,14Z)) (PMID 22718631); TG(18:2(9Z,12Z)/22:2(13Z,16Z)/22:2(13Z,16Z)) (PMID 22718631); TG(18:2(9Z,12Z)/22:2(13Z,16Z)/22:4(7Z,10Z,13Z,16Z)) (PMID 22718631); TG(18:2(9Z,12Z)/22:2(13Z,16Z)/22:5(4Z,7Z,10Z,13Z,16Z)) (PMID 22718631); TG(18:2(9Z,12Z)/22:2(13Z,16Z)/18:3(9Z,12Z,15Z)) (PMID 22718631); TG(18:2(9Z,12Z)/22:2(13Z,16Z)/18:4(6Z,9Z,12Z,15Z)) (PMID 22718631); TG(18:2(9Z,12Z)/22:2(13Z,16Z)/20:4(8Z,11Z,14Z,17Z)) (PMID 22718631); TG(18:2(9Z,12Z)/22:2(13Z,16Z)/20:5(5Z,8Z,11Z,14Z,17Z)) (PMID 22718631); TG(18:2(9Z,12Z)/22:2(13Z,16Z)/22:5(7Z,10Z,13Z,16Z,19Z)) (PMID 22718631); TG(18:2(9Z,12Z)/22:2(13Z,16Z)/22:6(4Z,7Z,10Z,13Z,16Z,19Z)) (PMID 22718631); TG(18:2(9Z,12Z)/22:2(13Z,16Z)/O-18:0) (PMID 22718631); TG(18:2(9Z,12Z)/22:4(7Z,10Z,13Z,16Z)/18:2(9Z,12Z)) (PMID 22718631); TG(18:2(9Z,12Z)/22:4(7Z,10Z,13Z,16Z)/18:3(6Z,9Z,12Z)) (PMID 22718631); TG(18:2(9Z,12Z)/22:4(7Z,10Z,13Z,16Z)/20:2n6) (PMID 22718631); TG(18:2(9Z,12Z)/22:4(7Z,10Z,13Z,16Z)/20:3n6) (PMID 22718631); TG(18:2(9Z,12Z)/22:4(7Z,10Z,13Z,16Z)/20:4(5Z,8Z,11Z,14Z)) (PMID 22718631); TG(18:2(9Z,12Z)/22:4(7Z,10Z,13Z,16Z)/22:2(13Z,16Z)) (PMID 22718631); TG(18:2(9Z,12Z)/22:4(7Z,10Z,13Z,16Z)/22:4(7Z,10Z,13Z,16Z)) (PMID 22718631); TG(18:2(9Z,12Z)/22:4(7Z,10Z,13Z,16Z)/22:5(4Z,7Z,10Z,13Z,16Z)) (PMID 22718631); TG(18:2(9Z,12Z)/22:4(7Z,10Z,13Z,16Z)/18:3(9Z,12Z,15Z)) (PMID 22718631); TG(18:2(9Z,12Z)/22:4(7Z,10Z,13Z,16Z)/18:4(6Z,9Z,12Z,15Z)) (PMID 22718631); TG(18:2(9Z,12Z)/22:4(7Z,10Z,13Z,16Z)/20:4(8Z,11Z,14Z,17Z)) (PMID 22718631); TG(18:2(9Z,12Z)/22:4(7Z,10Z,13Z,16Z)/20:5(5Z,8Z,11Z,14Z,17Z)) (PMID 22718631); TG(18:2(9Z,12Z)/22:4(7Z,10Z,13Z,16Z)/22:5(7Z,10Z,13Z,16Z,19Z)) (PMID 22718631); TG(18:2(9Z,12Z)/22:4(7Z,10Z,13Z,16Z)/22:6(4Z,7Z,10Z,13Z,16Z,19Z)) (PMID 22718631); TG(18:2(9Z,12Z)/22:4(7Z,10Z,13Z,16Z)/O-18:0) (PMID 22718631); TG(18:2(9Z,12Z)/22:5(4Z,7Z,10Z,13Z,16Z)/18:2(9Z,12Z)) (PMID 22718631); TG(18:2(9Z,12Z)/22:5(4Z,7Z,10Z,13Z,16Z)/18:3(6Z,9Z,12Z)) (PMID 22718631); TG(18:2(9Z,12Z)/22:5(4Z,7Z,10Z,13Z,16Z)/20:2n6) (PMID 22718631); TG(18:2(9Z,12Z)/22:5(4Z,7Z,10Z,13Z,16Z)/20:3n6) (PMID 22718631); TG(18:2(9Z,12Z)/22:5(4Z,7Z,10Z,13Z,16Z)/20:4(5Z,8Z,11Z,14Z)) (PMID 22718631); TG(18:2(9Z,12Z)/22:5(4Z,7Z,10Z,13Z,16Z)/22:2(13Z,16Z)) (PMID 22718631); TG(18:2(9Z,12Z)/22:5(4Z,7Z,10Z,13Z,16Z)/22:4(7Z,10Z,13Z,16Z)) (PMID 22718631); TG(18:2(9Z,12Z)/22:5(4Z,7Z,10Z,13Z,16Z)/22:5(4Z,7Z,10Z,13Z,16Z)) (PMID 22718631); TG(18:2(9Z,12Z)/22:5(4Z,7Z,10Z,13Z,16Z)/18:3(9Z,12Z,15Z)) (PMID 22718631); TG(18:2(9Z,12Z)/22:5(4Z,7Z,10Z,13Z,16Z)/18:4(6Z,9Z,12Z,15Z)) (PMID 22718631); TG(18:2(9Z,12Z)/22:5(4Z,7Z,10Z,13Z,16Z)/20:4(8Z,11Z,14Z,17Z)) (PMID 22718631); TG(18:2(9Z,12Z)/22:5(4Z,7Z,10Z,13Z,16Z)/20:5(5Z,8Z,11Z,14Z,17Z)) (PMID 22718631); TG(18:2(9Z,12Z)/22:5(4Z,7Z,10Z,13Z,16Z)/22:5(7Z,10Z,13Z,16Z,19Z)) (PMID 22718631); TG(18:2(9Z,12Z)/22:5(4Z,7Z,10Z,13Z,16Z)/22:6(4Z,7Z,10Z,13Z,16Z,19Z)) (PMID 22718631); TG(18:2(9Z,12Z)/22:5(4Z,7Z,10Z,13Z,16Z)/O-18:0) (PMID 22718631); TG(18:2(9Z,12Z)/18:3(9Z,12Z,15Z)/18:2(9Z,12Z)) (PMID 22718631); TG(18:2(9Z,12Z)/18:3(9Z,12Z,15Z)/18:3(6Z,9Z,12Z)) (PMID 22718631); TG(18:2(9Z,12Z)/18:3(9Z,12Z,15Z)/20:2n6) (PMID 22718631); TG(18:2(9Z,12Z)/18:3(9Z,12Z,15Z)/20:3n6) (PMID 22718631); TG(18:2(9Z,12Z)/18:3(9Z,12Z,15Z)/20:4(5Z,8Z,11Z,14Z)) (PMID 22718631); TG(18:2(9Z,12Z)/18:3(9Z,12Z,15Z)/22:2(13Z,16Z)) (PMID 22718631); TG(18:2(9Z,12Z)/18:3(9Z,12Z,15Z)/22:4(7Z,10Z,13Z,16Z)) (PMID 22718631); TG(18:2(9Z,12Z)/18:3(9Z,12Z,15Z)/22:5(4Z,7Z,10Z,13Z,16Z)) (PMID 22718631); TG(18:2(9Z,12Z)/18:3(9Z,12Z,15Z)/18:3(9Z,12Z,15Z)) (PMID 22718631); TG(18:2(9Z,12Z)/18:3(9Z,12Z,15Z)/18:4(6Z,9Z,12Z,15Z)) (PMID 22718631); TG(18:2(9Z,12Z)/18:3(9Z,12Z,15Z)/20:4(8Z,11Z,14Z,17Z)) (PMID 22718631); TG(18:2(9Z,12Z)/18:3(9Z,12Z,15Z)/20:5(5Z,8Z,11Z,14Z,17Z)) (PMID 22718631); TG(18:2(9Z,12Z)/18:3(9Z,12Z,15Z)/22:5(7Z,10Z,13Z,16Z,19Z)) (PMID 22718631); TG(18:2(9Z,12Z)/18:3(9Z,12Z,15Z)/22:6(4Z,7Z,10Z,13Z,16Z,19Z)) (PMID 22718631); TG(18:2(9Z,12Z)/18:3(9Z,12Z,15Z)/O-18:0) (PMID 22718631); TG(18:2(9Z,12Z)/18:4(6Z,9Z,12Z,15Z)/18:2(9Z,12Z)) (PMID 22718631); TG(18:2(9Z,12Z)/18:4(6Z,9Z,12Z,15Z)/18:3(6Z,9Z,12Z)) (PMID 22718631); TG(18:2(9Z,12Z)/18:4(6Z,9Z,12Z,15Z)/20:2n6) (PMID 22718631); TG(18:2(9Z,12Z)/18:4(6Z,9Z,12Z,15Z)/20:3n6) (PMID 22718631); TG(18:2(9Z,12Z)/18:4(6Z,9Z,12Z,15Z)/20:4(5Z,8Z,11Z,14Z)) (PMID 22718631); TG(18:2(9Z,12Z)/18:4(6Z,9Z,12Z,15Z)/22:2(13Z,16Z)) (PMID 22718631); TG(18:2(9Z,12Z)/18:4(6Z,9Z,12Z,15Z)/22:4(7Z,10Z,13Z,16Z)) (PMID 22718631); TG(18:2(9Z,12Z)/18:4(6Z,9Z,12Z,15Z)/22:5(4Z,7Z,10Z,13Z,16Z)) (PMID 22718631); TG(18:2(9Z,12Z)/18:4(6Z,9Z,12Z,15Z)/18:3(9Z,12Z,15Z)) (PMID 22718631); TG(18:2(9Z,12Z)/18:4(6Z,9Z,12Z,15Z)/18:4(6Z,9Z,12Z,15Z)) (PMID 22718631); TG(18:2(9Z,12Z)/18:4(6Z,9Z,12Z,15Z)/20:4(8Z,11Z,14Z,17Z)) (PMID 22718631); TG(18:2(9Z,12Z)/18:4(6Z,9Z,12Z,15Z)/20:5(5Z,8Z,11Z,14Z,17Z)) (PMID 22718631); TG(18:2(9Z,12Z)/18:4(6Z,9Z,12Z,15Z)/22:5(7Z,10Z,13Z,16Z,19Z)) (PMID 22718631); TG(18:2(9Z,12Z)/18:4(6Z,9Z,12Z,15Z)/22:6(4Z,7Z,10Z,13Z,16Z,19Z)) (PMID 22718631); TG(18:2(9Z,12Z)/18:4(6Z,9Z,12Z,15Z)/O-18:0) (PMID 22718631); TG(18:2(9Z,12Z)/20:4(8Z,11Z,14Z,17Z)/18:2(9Z,12Z)) (PMID 22718631); TG(18:2(9Z,12Z)/20:4(8Z,11Z,14Z,17Z)/18:3(6Z,9Z,12Z)) (PMID 22718631); TG(18:2(9Z,12Z)/20:4(8Z,11Z,14Z,17Z)/20:2n6) (PMID 22718631); TG(18:2(9Z,12Z)/20:4(8Z,11Z,14Z,17Z)/20:3n6) (PMID 22718631); TG(18:2(9Z,12Z)/20:4(8Z,11Z,14Z,17Z)/20:4(5Z,8Z,11Z,14Z)) (PMID 22718631); TG(18:2(9Z,12Z)/20:4(8Z,11Z,14Z,17Z)/22:2(13Z,16Z)) (PMID 22718631); TG(18:2(9Z,12Z)/20:4(8Z,11Z,14Z,17Z)/22:4(7Z,10Z,13Z,16Z)) (PMID 22718631); TG(18:2(9Z,12Z)/20:4(8Z,11Z,14Z,17Z)/22:5(4Z,7Z,10Z,13Z,16Z)) (PMID 22718631); TG(18:2(9Z,12Z)/20:4(8Z,11Z,14Z,17Z)/18:3(9Z,12Z,15Z)) (PMID 22718631); TG(18:2(9Z,12Z)/20:4(8Z,11Z,14Z,17Z)/18:4(6Z,9Z,12Z,15Z)) (PMID 22718631); TG(18:2(9Z,12Z)/20:4(8Z,11Z,14Z,17Z)/20:4(8Z,11Z,14Z,17Z)) (PMID 22718631); TG(18:2(9Z,12Z)/20:4(8Z,11Z,14Z,17Z)/20:5(5Z,8Z,11Z,14Z,17Z)) (PMID 22718631); TG(18:2(9Z,12Z)/20:4(8Z,11Z,14Z,17Z)/22:5(7Z,10Z,13Z,16Z,19Z)) (PMID 22718631); TG(18:2(9Z,12Z)/20:4(8Z,11Z,14Z,17Z)/22:6(4Z,7Z,10Z,13Z,16Z,19Z)) (PMID 22718631); TG(18:2(9Z,12Z)/20:4(8Z,11Z,14Z,17Z)/O-18:0) (PMID 22718631); TG(18:2(9Z,12Z)/20:5(5Z,8Z,11Z,14Z,17Z)/18:2(9Z,12Z)) (PMID 22718631); TG(18:2(9Z,12Z)/20:5(5Z,8Z,11Z,14Z,17Z)/18:3(6Z,9Z,12Z)) (PMID 22718631); TG(18:2(9Z,12Z)/20:5(5Z,8Z,11Z,14Z,17Z)/20:2n6) (PMID 22718631); TG(18:2(9Z,12Z)/20:5(5Z,8Z,11Z,14Z,17Z)/20:3n6) (PMID 22718631); TG(18:2(9Z,12Z)/20:5(5Z,8Z,11Z,14Z,17Z)/20:4(5Z,8Z,11Z,14Z)) (PMID 22718631); TG(18:2(9Z,12Z)/20:5(5Z,8Z,11Z,14Z,17Z)/22:2(13Z,16Z)) (PMID 22718631); TG(18:2(9Z,12Z)/20:5(5Z,8Z,11Z,14Z,17Z)/22:4(7Z,10Z,13Z,16Z)) (PMID 22718631); TG(18:2(9Z,12Z)/20:5(5Z,8Z,11Z,14Z,17Z)/22:5(4Z,7Z,10Z,13Z,16Z)) (PMID 22718631); TG(18:2(9Z,12Z)/20:5(5Z,8Z,11Z,14Z,17Z)/18:3(9Z,12Z,15Z)) (PMID 22718631); TG(18:2(9Z,12Z)/20:5(5Z,8Z,11Z,14Z,17Z)/18:4(6Z,9Z,12Z,15Z)) (PMID 22718631); TG(18:2(9Z,12Z)/20:5(5Z,8Z,11Z,14Z,17Z)/20:4(8Z,11Z,14Z,17Z)) (PMID 22718631); TG(18:2(9Z,12Z)/20:5(5Z,8Z,11Z,14Z,17Z)/20:5(5Z,8Z,11Z,14Z,17Z)) (PMID 22718631); TG(18:2(9Z,12Z)/20:5(5Z,8Z,11Z,14Z,17Z)/22:5(7Z,10Z,13Z,16Z,19Z)) (PMID 22718631); TG(18:2(9Z,12Z)/20:5(5Z,8Z,11Z,14Z,17Z)/22:6(4Z,7Z,10Z,13Z,16Z,19Z)) (PMID 22718631); TG(18:2(9Z,12Z)/20:5(5Z,8Z,11Z,14Z,17Z)/O-18:0) (PMID 22718631); TG(18:2(9Z,12Z)/22:5(7Z,10Z,13Z,16Z,19Z)/18:2(9Z,12Z)) (PMID 22718631); TG(18:2(9Z,12Z)/22:5(7Z,10Z,13Z,16Z,19Z)/18:3(6Z,9Z,12Z)) (PMID 22718631); TG(18:2(9Z,12Z)/22:5(7Z,10Z,13Z,16Z,19Z)/20:2n6) (PMID 22718631); TG(18:2(9Z,12Z)/22:5(7Z,10Z,13Z,16Z,19Z)/20:3n6) (PMID 22718631); TG(18:2(9Z,12Z)/22:5(7Z,10Z,13Z,16Z,19Z)/20:4(5Z,8Z,11Z,14Z)) (PMID 22718631); TG(18:2(9Z,12Z)/22:5(7Z,10Z,13Z,16Z,19Z)/22:2(13Z,16Z)) (PMID 22718631); TG(18:2(9Z,12Z)/22:5(7Z,10Z,13Z,16Z,19Z)/22:4(7Z,10Z,13Z,16Z)) (PMID 22718631); TG(18:2(9Z,12Z)/22:5(7Z,10Z,13Z,16Z,19Z)/22:5(4Z,7Z,10Z,13Z,16Z)) (PMID 22718631); TG(18:2(9Z,12Z)/22:5(7Z,10Z,13Z,16Z,19Z)/18:3(9Z,12Z,15Z)) (PMID 22718631); TG(18:2(9Z,12Z)/22:5(7Z,10Z,13Z,16Z,19Z)/18:4(6Z,9Z,12Z,15Z)) (PMID 22718631); TG(18:2(9Z,12Z)/22:5(7Z,10Z,13Z,16Z,19Z)/20:4(8Z,11Z,14Z,17Z)) (PMID 22718631); TG(18:2(9Z,12Z)/22:5(7Z,10Z,13Z,16Z,19Z)/20:5(5Z,8Z,11Z,14Z,17Z)) (PMID 22718631); TG(18:2(9Z,12Z)/22:5(7Z,10Z,13Z,16Z,19Z)/22:5(7Z,10Z,13Z,16Z,19Z)) (PMID 22718631); TG(18:2(9Z,12Z)/22:5(7Z,10Z,13Z,16Z,19Z)/22:6(4Z,7Z,10Z,13Z,16Z,19Z)) (PMID 22718631); TG(18:2(9Z,12Z)/22:5(7Z,10Z,13Z,16Z,19Z)/O-18:0) (PMID 22718631); TG(18:2(9Z,12Z)/22:6(4Z,7Z,10Z,13Z,16Z,19Z)/18:2(9Z,12Z)) (PMID 22718631); TG(18:2(9Z,12Z)/22:6(4Z,7Z,10Z,13Z,16Z,19Z)/18:3(6Z,9Z,12Z)) (PMID 22718631); TG(18:2(9Z,12Z)/22:6(4Z,7Z,10Z,13Z,16Z,19Z)/20:2n6) (PMID 22718631); TG(18:2(9Z,12Z)/22:6(4Z,7Z,10Z,13Z,16Z,19Z)/20:3n6) (PMID 22718631); TG(18:2(9Z,12Z)/22:6(4Z,7Z,10Z,13Z,16Z,19Z)/20:4(5Z,8Z,11Z,14Z)) (PMID 22718631); TG(18:2(9Z,12Z)/22:6(4Z,7Z,10Z,13Z,16Z,19Z)/22:2(13Z,16Z)) (PMID 22718631); TG(18:2(9Z,12Z)/22:6(4Z,7Z,10Z,13Z,16Z,19Z)/22:4(7Z,10Z,13Z,16Z)) (PMID 22718631); TG(18:2(9Z,12Z)/22:6(4Z,7Z,10Z,13Z,16Z,19Z)/22:5(4Z,7Z,10Z,13Z,16Z)) (PMID 22718631); TG(18:2(9Z,12Z)/22:6(4Z,7Z,10Z,13Z,16Z,19Z)/18:3(9Z,12Z,15Z)) (PMID 22718631); TG(18:2(9Z,12Z)/22:6(4Z,7Z,10Z,13Z,16Z,19Z)/18:4(6Z,9Z,12Z,15Z)) (PMID 22718631); TG(18:2(9Z,12Z)/22:6(4Z,7Z,10Z,13Z,16Z,19Z)/20:4(8Z,11Z,14Z,17Z)) (PMID 22718631); TG(18:2(9Z,12Z)/22:6(4Z,7Z,10Z,13Z,16Z,19Z)/20:5(5Z,8Z,11Z,14Z,17Z)) (PMID 22718631); TG(18:2(9Z,12Z)/22:6(4Z,7Z,10Z,13Z,16Z,19Z)/22:5(7Z,10Z,13Z,16Z,19Z)) (PMID 22718631); TG(18:2(9Z,12Z)/22:6(4Z,7Z,10Z,13Z,16Z,19Z)/22:6(4Z,7Z,10Z,13Z,16Z,19Z)) (PMID 22718631); TG(18:2(9Z,12Z)/22:6(4Z,7Z,10Z,13Z,16Z,19Z)/O-18:0) (PMID 22718631); TG(18:2(9Z,12Z)/O-18:0/18:2(9Z,12Z)) (PMID 22718631); TG(18:2(9Z,12Z)/O-18:0/18:3(6Z,9Z,12Z)) (PMID 22718631); TG(18:2(9Z,12Z)/O-18:0/20:2n6) (PMID 22718631); TG(18:2(9Z,12Z)/O-18:0/20:3n6) (PMID 22718631); TG(18:2(9Z,12Z)/O-18:0/20:4(5Z,8Z,11Z,14Z)) (PMID 22718631); TG(18:2(9Z,12Z)/O-18:0/22:2(13Z,16Z)) (PMID 22718631); TG(18:2(9Z,12Z)/O-18:0/22:4(7Z,10Z,13Z,16Z)) (PMID 22718631); TG(18:2(9Z,12Z)/O-18:0/22:5(4Z,7Z,10Z,13Z,16Z)) (PMID 22718631); TG(18:2(9Z,12Z)/O-18:0/18:3(9Z,12Z,15Z)) (PMID 22718631); TG(18:2(9Z,12Z)/O-18:0/18:4(6Z,9Z,12Z,15Z)) (PMID 22718631); TG(18:2(9Z,12Z)/O-18:0/20:4(8Z,11Z,14Z,17Z)) (PMID 22718631); TG(18:2(9Z,12Z)/O-18:0/20:5(5Z,8Z,11Z,14Z,17Z)) (PMID 22718631); TG(18:2(9Z,12Z)/O-18:0/22:5(7Z,10Z,13Z,16Z,19Z)) (PMID 22718631); TG(18:2(9Z,12Z)/O-18:0/22:6(4Z,7Z,10Z,13Z,16Z,19Z)) (PMID 22718631); TG(18:3(6Z,9Z,12Z)/14:0/18:3(6Z,9Z,12Z)) (PMID 22718631); TG(18:3(6Z,9Z,12Z)/14:0/20:2n6) (PMID 22718631); TG(18:3(6Z,9Z,12Z)/14:0/20:3n6) (PMID 22718631); TG(18:3(6Z,9Z,12Z)/14:0/20:4(5Z,8Z,11Z,14Z)) (PMID 22718631); TG(18:3(6Z,9Z,12Z)/14:0/22:2(13Z,16Z)) (PMID 22718631); TG(18:3(6Z,9Z,12Z)/14:0/22:4(7Z,10Z,13Z,16Z)) (PMID 22718631); TG(18:3(6Z,9Z,12Z)/14:0/22:5(4Z,7Z,10Z,13Z,16Z)) (PMID 22718631); TG(18:3(6Z,9Z,12Z)/14:0/18:3(9Z,12Z,15Z)) (PMID 22718631); TG(18:3(6Z,9Z,12Z)/14:0/18:4(6Z,9Z,12Z,15Z)) (PMID 22718631); TG(18:3(6Z,9Z,12Z)/14:0/20:4(8Z,11Z,14Z,17Z)) (PMID 22718631); TG(18:3(6Z,9Z,12Z)/14:0/20:5(5Z,8Z,11Z,14Z,17Z)) (PMID 22718631); TG(18:3(6Z,9Z,12Z)/14:0/22:5(7Z,10Z,13Z,16Z,19Z)) (PMID 22718631); TG(18:3(6Z,9Z,12Z)/14:0/22:6(4Z,7Z,10Z,13Z,16Z,19Z)) (PMID 22718631); TG(18:3(6Z,9Z,12Z)/14:0/O-18:0) (PMID 22718631); TG(18:3(6Z,9Z,12Z)/15:0/18:3(6Z,9Z,12Z)) (PMID 22718631); TG(18:3(6Z,9Z,12Z)/15:0/20:2n6) (PMID 22718631); TG(18:3(6Z,9Z,12Z)/15:0/20:3n6) (PMID 22718631); TG(18:3(6Z,9Z,12Z)/15:0/20:4(5Z,8Z,11Z,14Z)) (PMID 22718631); TG(18:3(6Z,9Z,12Z)/15:0/22:2(13Z,16Z)) (PMID 22718631); TG(18:3(6Z,9Z,12Z)/15:0/22:4(7Z,10Z,13Z,16Z)) (PMID 22718631); TG(18:3(6Z,9Z,12Z)/15:0/22:5(4Z,7Z,10Z,13Z,16Z)) (PMID 22718631); TG(18:3(6Z,9Z,12Z)/15:0/18:3(9Z,12Z,15Z)) (PMID 22718631); TG(18:3(6Z,9Z,12Z)/15:0/18:4(6Z,9Z,12Z,15Z)) (PMID 22718631); TG(18:3(6Z,9Z,12Z)/15:0/20:4(8Z,11Z,14Z,17Z)) (PMID 22718631); TG(18:3(6Z,9Z,12Z)/15:0/20:5(5Z,8Z,11Z,14Z,17Z)) (PMID 22718631); TG(18:3(6Z,9Z,12Z)/15:0/22:5(7Z,10Z,13Z,16Z,19Z)) (PMID 22718631); TG(18:3(6Z,9Z,12Z)/15:0/22:6(4Z,7Z,10Z,13Z,16Z,19Z)) (PMID 22718631); TG(18:3(6Z,9Z,12Z)/15:0/O-18:0) (PMID 22718631); TG(18:3(6Z,9Z,12Z)/16:0/18:3(6Z,9Z,12Z)) (PMID 22718631); TG(18:3(6Z,9Z,12Z)/16:0/20:2n6) (PMID 22718631); TG(18:3(6Z,9Z,12Z)/16:0/20:3n6) (PMID 22718631); TG(18:3(6Z,9Z,12Z)/16:0/20:4(5Z,8Z,11Z,14Z)) (PMID 22718631); TG(18:3(6Z,9Z,12Z)/16:0/22:2(13Z,16Z)) (PMID 22718631); TG(18:3(6Z,9Z,12Z)/16:0/22:4(7Z,10Z,13Z,16Z)) (PMID 22718631); TG(18:3(6Z,9Z,12Z)/16:0/22:5(4Z,7Z,10Z,13Z,16Z)) (PMID 22718631); TG(18:3(6Z,9Z,12Z)/16:0/18:3(9Z,12Z,15Z)) (PMID 22718631); TG(18:3(6Z,9Z,12Z)/16:0/18:4(6Z,9Z,12Z,15Z)) (PMID 22718631); TG(18:3(6Z,9Z,12Z)/16:0/20:4(8Z,11Z,14Z,17Z)) (PMID 22718631); TG(18:3(6Z,9Z,12Z)/16:0/20:5(5Z,8Z,11Z,14Z,17Z)) (PMID 22718631); TG(18:3(6Z,9Z,12Z)/16:0/22:5(7Z,10Z,13Z,16Z,19Z)) (PMID 22718631); TG(18:3(6Z,9Z,12Z)/16:0/22:6(4Z,7Z,10Z,13Z,16Z,19Z)) (PMID 22718631); TG(18:3(6Z,9Z,12Z)/16:0/O-18:0) (PMID 22718631); TG(18:3(6Z,9Z,12Z)/18:0/18:3(6Z,9Z,12Z)) (PMID 22718631); TG(18:3(6Z,9Z,12Z)/18:0/20:2n6) (PMID 22718631); TG(18:3(6Z,9Z,12Z)/18:0/20:3n6) (PMID 22718631); TG(18:3(6Z,9Z,12Z)/18:0/20:4(5Z,8Z,11Z,14Z)) (PMID 22718631); TG(18:3(6Z,9Z,12Z)/18:0/22:2(13Z,16Z)) (PMID 22718631); TG(18:3(6Z,9Z,12Z)/18:0/22:4(7Z,10Z,13Z,16Z)) (PMID 22718631); TG(18:3(6Z,9Z,12Z)/18:0/22:5(4Z,7Z,10Z,13Z,16Z)) (PMID 22718631); TG(18:3(6Z,9Z,12Z)/18:0/18:3(9Z,12Z,15Z)) (PMID 22718631); TG(18:3(6Z,9Z,12Z)/18:0/18:4(6Z,9Z,12Z,15Z)) (PMID 22718631); TG(18:3(6Z,9Z,12Z)/18:0/20:4(8Z,11Z,14Z,17Z)) (PMID 22718631); TG(18:3(6Z,9Z,12Z)/18:0/20:5(5Z,8Z,11Z,14Z,17Z)) (PMID 22718631); TG(18:3(6Z,9Z,12Z)/18:0/22:5(7Z,10Z,13Z,16Z,19Z)) (PMID 22718631); TG(18:3(6Z,9Z,12Z)/18:0/22:6(4Z,7Z,10Z,13Z,16Z,19Z)) (PMID 22718631); TG(18:3(6Z,9Z,12Z)/18:0/O-18:0) (PMID 22718631); TG(18:3(6Z,9Z,12Z)/20:0/18:3(6Z,9Z,12Z)) (PMID 22718631); TG(18:3(6Z,9Z,12Z)/20:0/20:2n6) (PMID 22718631); TG(18:3(6Z,9Z,12Z)/20:0/20:3n6) (PMID 22718631); TG(18:3(6Z,9Z,12Z)/20:0/20:4(5Z,8Z,11Z,14Z)) (PMID 22718631); TG(18:3(6Z,9Z,12Z)/20:0/22:2(13Z,16Z)) (PMID 22718631); TG(18:3(6Z,9Z,12Z)/20:0/22:4(7Z,10Z,13Z,16Z)) (PMID 22718631); TG(18:3(6Z,9Z,12Z)/20:0/22:5(4Z,7Z,10Z,13Z,16Z)) (PMID 22718631); TG(18:3(6Z,9Z,12Z)/20:0/18:3(9Z,12Z,15Z)) (PMID 22718631); TG(18:3(6Z,9Z,12Z)/20:0/18:4(6Z,9Z,12Z,15Z)) (PMID 22718631); TG(18:3(6Z,9Z,12Z)/20:0/20:4(8Z,11Z,14Z,17Z)) (PMID 22718631); TG(18:3(6Z,9Z,12Z)/20:0/20:5(5Z,8Z,11Z,14Z,17Z)) (PMID 22718631); TG(18:3(6Z,9Z,12Z)/20:0/22:5(7Z,10Z,13Z,16Z,19Z)) (PMID 22718631); TG(18:3(6Z,9Z,12Z)/20:0/22:6(4Z,7Z,10Z,13Z,16Z,19Z)) (PMID 22718631); TG(18:3(6Z,9Z,12Z)/20:0/O-18:0) (PMID 22718631); TG(18:3(6Z,9Z,12Z)/22:0/18:3(6Z,9Z,12Z)) (PMID 22718631); TG(18:3(6Z,9Z,12Z)/22:0/20:2n6) (PMID 22718631); TG(18:3(6Z,9Z,12Z)/22:0/20:3n6) (PMID 22718631); TG(18:3(6Z,9Z,12Z)/22:0/20:4(5Z,8Z,11Z,14Z)) (PMID 22718631); TG(18:3(6Z,9Z,12Z)/22:0/22:2(13Z,16Z)) (PMID 22718631); TG(18:3(6Z,9Z,12Z)/22:0/22:4(7Z,10Z,13Z,16Z)) (PMID 22718631); TG(18:3(6Z,9Z,12Z)/22:0/22:5(4Z,7Z,10Z,13Z,16Z)) (PMID 22718631); TG(18:3(6Z,9Z,12Z)/22:0/18:3(9Z,12Z,15Z)) (PMID 22718631); TG(18:3(6Z,9Z,12Z)/22:0/18:4(6Z,9Z,12Z,15Z)) (PMID 22718631); TG(18:3(6Z,9Z,12Z)/22:0/20:4(8Z,11Z,14Z,17Z)) (PMID 22718631); TG(18:3(6Z,9Z,12Z)/22:0/20:5(5Z,8Z,11Z,14Z,17Z)) (PMID 22718631); TG(18:3(6Z,9Z,12Z)/22:0/22:5(7Z,10Z,13Z,16Z,19Z)) (PMID 22718631); TG(18:3(6Z,9Z,12Z)/22:0/22:6(4Z,7Z,10Z,13Z,16Z,19Z)) (PMID 22718631); TG(18:3(6Z,9Z,12Z)/22:0/O-18:0) (PMID 22718631); TG(18:3(6Z,9Z,12Z)/24:0/18:3(6Z,9Z,12Z)) (PMID 22718631); TG(18:3(6Z,9Z,12Z)/24:0/20:2n6) (PMID 22718631); TG(18:3(6Z,9Z,12Z)/24:0/20:3n6) (PMID 22718631); TG(18:3(6Z,9Z,12Z)/24:0/20:4(5Z,8Z,11Z,14Z)) (PMID 22718631); TG(18:3(6Z,9Z,12Z)/24:0/22:2(13Z,16Z)) (PMID 22718631); TG(18:3(6Z,9Z,12Z)/24:0/22:4(7Z,10Z,13Z,16Z)) (PMID 22718631); TG(18:3(6Z,9Z,12Z)/24:0/22:5(4Z,7Z,10Z,13Z,16Z)) (PMID 22718631); TG(18:3(6Z,9Z,12Z)/24:0/18:3(9Z,12Z,15Z)) (PMID 22718631); TG(18:3(6Z,9Z,12Z)/24:0/18:4(6Z,9Z,12Z,15Z)) (PMID 22718631); TG(18:3(6Z,9Z,12Z)/24:0/20:4(8Z,11Z,14Z,17Z)) (PMID 22718631); TG(18:3(6Z,9Z,12Z)/24:0/20:5(5Z,8Z,11Z,14Z,17Z)) (PMID 22718631); TG(18:3(6Z,9Z,12Z)/24:0/22:5(7Z,10Z,13Z,16Z,19Z)) (PMID 22718631); TG(18:3(6Z,9Z,12Z)/24:0/22:6(4Z,7Z,10Z,13Z,16Z,19Z)) (PMID 22718631); TG(18:3(6Z,9Z,12Z)/24:0/O-18:0) (PMID 22718631); TG(18:3(6Z,9Z,12Z)/14:1(9Z)/18:3(6Z,9Z,12Z)) (PMID 22718631)